One subsystem of Lactobacillus paracasei strain KL1 (Tjmoutinho/Lactobacillus), a genome-scale metabolic model of Lacticaseibacillus paracasei: 3 reactions and 2 genes.
The model file names no subsystems; reactions are grouped by the subsystem or pathway that their identifiers have in BiGG, VMH, KEGG or MetaCyc, so a group may be only a fragment of its pathway.

1. ATP:riboflavin 5'-phosphotransferase, EC 2.7.1.26
   ATP + Riboflavin ⇌ ADP + FMN + H+  (cytosol)
   Genes: 1597_._28_._peg_._864 and 1597_._28_._peg_._864

2. ATP:FMN adenylyltransferase, EC 2.7.7.2
   ATP + FMN → PPi + FAD  (cytosol)
   Genes: 1597_._28_._peg_._864 and 1597_._28_._peg_._864

3. 2,5-Diamino-6-hydroxy-4-(5-phosphoribosylamino)-pyrimidine 2-aminohydrolase, EC 3.5.4.26
   H2O + H+ + 2,5-Diamino-6-(5'-phosphoribosylamino)-4-pyrimidineone → NH3 + 5-Amino-6--5-phosphoribosylaminouracil  (cytosol)
   Genes: 1597_._28_._peg_._1299

Genes: 1597_._28_._peg_._864, 1597_._28_._peg_._1299

Subsystem: Riboflavin metabolism